seed.pwy249 in an organism or community that the file does not name
Subsystem of Bacteria_sp_5 (MetabioinfomicsLab/Sanguineti_2025_code), a genome-scale metabolic model of an organism or community that the file does not name. It holds 4 reactions and 1 gene.

1. (S)-dihydroorotate:quinone oxidoreductase (rxn08335_c0), EC 1.3.98.1, 1.3.3.1
   S-Dihydroorotate + Ubiquinone-8 => Orotate + Ubiquinol-8  (cytosol)
   Genes: mca_mca_bin_89263_contig_160454_3615_4625

2. dihydroorotic acid (menaquinone-8) (rxn08336_c0), EC 1.3.98.1, 1.3.3.1
   S-Dihydroorotate + Menaquinone 8 => Orotate + Menaquinol 8  (cytosol)
   Genes: mca_mca_bin_89263_contig_160454_3615_4625

3. Fumarate dependent DHORD (rxn13251_c0), EC 1.3.98.1, 1.3.3.1
   Fumarate + S-Dihydroorotate => Succinate + Orotate  (cytosol)
   Genes: mca_mca_bin_89263_contig_160454_3615_4625
   KEGG R01867; MetaNetX MNXR97425

4. Dihydroorotate dehydrogenase (rxn27812_c0), EC 1.3.98.1, 1.3.3.1
   O2 + S-Dihydroorotate => H2O2 + Orotate  (cytosol)
   Genes: mca_mca_bin_89263_contig_160454_3615_4625